AGORA2 Escherichia coli MP021017 3: Transport, periplasmatic (part 4 of 6)
Organism: Escherichia coli MP021017 3
1155 reactions.

688. Glucuronate transport in via proton symport Isosorbide 5-Mononitrate 2-Beta-D-Glucuronide, periplasmatic
   proton [periplasm] + Isosorbide 5-Mononitrate 2-Beta-D-Glucuronide [periplasm] → proton [cytosol] + Isosorbide 5-Mononitrate 2-Beta-D-Glucuronide [cytosol]

689. beta-glucuronidase reaction product export Isosorbide 5-Mononitrate, periplasmatic
   Isosorbide 5-Mononitrate [cytosol] → Isosorbide 5-Mononitrate [periplasm]

690. Isosorbide 5-Mononitrate  diffusion extracellular to periplasm
   Isosorbide 5-Mononitrate [extracellular space] ⇌ Isosorbide 5-Mononitrate [periplasm]

691. Ketoprofen Glucuronide diffusion extracellular to periplasm
   Ketoprofen Glucuronide [extracellular space] ⇌ Ketoprofen Glucuronide [periplasm]

692. Glucuronate transport in via proton symport Ketoprofen Glucuronide, periplasmatic
   proton [periplasm] + Ketoprofen Glucuronide [periplasm] → proton [cytosol] + Ketoprofen Glucuronide [cytosol]

693. beta-glucuronidase reaction product export Ketoprofen (2-(3-Benzoylphenyl)Propionic Acid), periplasmatic
   Ketoprofen (2-(3-Benzoylphenyl)Propionic Acid) [cytosol] → Ketoprofen (2-(3-Benzoylphenyl)Propionic Acid) [periplasm]

694. Ketoprofen (2-(3-Benzoylphenyl)Propionic Acid) diffusion extracellular to periplasm
   Ketoprofen (2-(3-Benzoylphenyl)Propionic Acid) [extracellular space] ⇌ Ketoprofen (2-(3-Benzoylphenyl)Propionic Acid) [periplasm]

695. potassium diffusion extracellular to periplasm
   potassium [extracellular space] ⇌ potassium [periplasm]

696. potassium transport via uniport reversible (facilitated diffusion), periplasmatic
   potassium [periplasm] ⇌ potassium [cytosol]

697. potassium proton antiporter irreversible, periplasmatic
   proton [periplasm] + potassium [cytosol] → proton [cytosol] + potassium [periplasm]

698. Lactulose diffusion extracellular to periplasm
   Lactulose [extracellular space] ⇌ Lactulose [periplasm]

699. Lactulose transport via proton symport, periplasmatic
   proton [periplasm] + Lactulose [periplasm] ⇌ proton [cytosol] + Lactulose [cytosol]

700. D-lactate diffusion extracellular to periplasm
   D-lactate [extracellular space] ⇌ D-lactate [periplasm]

701. D-Lactate Transport via Proton Symport, periplasmatic
   proton [periplasm] + D-lactate [periplasm] ⇌ proton [cytosol] + D-lactate [cytosol]

702. L-lactate diffusion extracellular to periplasm
   L-lactate [extracellular space] ⇌ L-lactate [periplasm]

703. L-Lactate Reversible Transport via Proton Symport, periplasmatic
   proton [periplasm] + L-lactate [periplasm] ⇌ proton [cytosol] + L-lactate [cytosol]

704. Lactose diffusion extracellular to periplasm
   Lactose [extracellular space] ⇌ Lactose [periplasm]

705. lactose transport via ABC system (import), periplasmatic
   ATP [cytosol] + Water [cytosol] + Lactose [periplasm] → ADP [cytosol] + proton [cytosol] + Lactose [cytosol] + hydrogenphosphate [cytosol]

706. Lactose transport via proton symport, periplasmatic
   proton [periplasm] + Lactose [periplasm] ⇌ proton [cytosol] + Lactose [cytosol]

707. L-cysteate(1-) diffusion extracellular to periplasm
   L-cysteate(1-) [extracellular space] ⇌ L-cysteate(1-) [periplasm]

708. L-cysteate transport via ABC system, periplasmatic
   L-cysteate(1-) [periplasm] + ATP [cytosol] + Water [cytosol] → L-cysteate(1-) [cytosol] + ADP [cytosol] + proton [cytosol] + hydrogenphosphate [cytosol]

709. L-leucine diffusion extracellular to periplasm
   L-leucine [extracellular space] ⇌ L-leucine [periplasm]

710. L-leucine transport via ABC system, periplasmatic
   ATP [cytosol] + Water [cytosol] + L-leucine [periplasm] → ADP [cytosol] + proton [cytosol] + L-leucine [cytosol] + hydrogenphosphate [cytosol]

711. L-leucine reversible transport via proton symport, periplasmatic
   proton [periplasm] + L-leucine [periplasm] ⇌ proton [cytosol] + L-leucine [cytosol]

712. Transport of L-Leucine via Sodium Symport, periplasmatic
   L-leucine [periplasm] + Sodium [periplasm] → L-leucine [cytosol] + Sodium [cytosol]

713. beta-glucuronidase reaction product export Losartan-E3174/ losartan-M6, periplasmatic
   Losartan-E3174/ losartan-M6 [cytosol] → Losartan-E3174/ losartan-M6 [periplasm]

714. Losartan-E3174/ losartan-M6 diffusion extracellular to periplasm
   Losartan-E3174/ losartan-M6 [extracellular space] ⇌ Losartan-E3174/ losartan-M6 [periplasm]

715. Losartan-N1-glucuronide diffusion extracellular to periplasm
   Losartan-N1-glucuronide [extracellular space] ⇌ Losartan-N1-glucuronide [periplasm]

716. Glucuronate transport in via proton symport Losartan-N1-glucuronide, periplasmatic
   proton [periplasm] + Losartan-N1-glucuronide [periplasm] → proton [cytosol] + Losartan-N1-glucuronide [cytosol]

717. Losartan-M4 (glucuronide derivative) diffusion extracellular to periplasm
   Losartan-M4 (glucuronide derivative) [extracellular space] ⇌ Losartan-M4 (glucuronide derivative) [periplasm]

718. Glucuronate transport in via proton symport Losartan-M4 (glucuronide derivative), periplasmatic
   proton [periplasm] + Losartan-M4 (glucuronide derivative) [periplasm] → proton [cytosol] + Losartan-M4 (glucuronide derivative) [cytosol]

719. Losartan-N2-glucuronide / Losartan-M7 diffusion extracellular to periplasm
   Losartan-N2-glucuronide / Losartan-M7 [extracellular space] ⇌ Losartan-N2-glucuronide / Losartan-M7 [periplasm]

720. Glucuronate transport in via proton symport Losartan-N2-glucuronide / Losartan-M7, periplasmatic
   proton [periplasm] + Losartan-N2-glucuronide / Losartan-M7 [periplasm] → proton [cytosol] + Losartan-N2-glucuronide / Losartan-M7 [cytosol]

721. beta-glucuronidase reaction product export Losartan, periplasmatic
   Losartan [cytosol] → Losartan [periplasm]

722. Losartan diffusion extracellular to periplasm
   Losartan [extracellular space] ⇌ Losartan [periplasm]

723. Glycodeoxycholic Acid diffusion extracellular to periplasm
   Glycodeoxycholic Acid [extracellular space] ⇌ Glycodeoxycholic Acid [periplasm]

724. Maltohexaose diffusion extracellular to periplasm
   Maltohexaose [extracellular space] ⇌ Maltohexaose [periplasm]

725. maltohexaose transport via ABC system, periplasmatic
   ATP [cytosol] + Water [cytosol] + Maltohexaose [periplasm] → ADP [cytosol] + proton [cytosol] + Maltohexaose [cytosol] + hydrogenphosphate [cytosol]

726. maltotriose diffusion extracellular to periplasm
   maltotriose [extracellular space] ⇌ maltotriose [periplasm]

727. Maltotriose transport via ABC system, periplasmatic, EC 3.6.3
   ATP [cytosol] + Water [cytosol] + maltotriose [periplasm] → ADP [cytosol] + proton [cytosol] + maltotriose [cytosol] + hydrogenphosphate [cytosol]

728. Maltose diffusion extracellular to periplasm
   Maltose [extracellular space] ⇌ Maltose [periplasm]

729. maltose transport via ABC system, periplasmatic, EC 3.6.3.19
   ATP [cytosol] + Water [cytosol] + Maltose [periplasm] → ADP [cytosol] + proton [cytosol] + Maltose [cytosol] + hydrogenphosphate [cytosol]

730. maltose transport via PEP:Pyr PTS, periplasmatic
   Maltose [periplasm] + Phosphoenolpyruvate [cytosol] → Maltose 6-phosphate [cytosol] + Pyruvate [cytosol]

731. (S)-malate(2-) diffusion extracellular to periplasm
   L-malate [extracellular space] ⇌ L-malate [periplasm]

732. Malate transport via proton symport (2 H), periplasmatic
   2 proton [periplasm] + L-malate [periplasm] → 2 proton [cytosol] + L-malate [cytosol]

733. L-malate reversible transport via proton symport, periplasmatic
   proton [periplasm] + L-malate [periplasm] ⇌ proton [cytosol] + L-malate [cytosol]

734. D-Mannose 6-phosphate diffusion extracellular to periplasm
   D-Mannose 6-phosphate [extracellular space] ⇌ D-Mannose 6-phosphate [periplasm]

735. Mannose-6-phosphate transport via phosphate antiport, periplasmatic
   D-Mannose 6-phosphate [periplasm] + 2 hydrogenphosphate [cytosol] → D-Mannose 6-phosphate [cytosol] + 2 hydrogenphosphate [periplasm]

736. mannotriose (beta-1,4) diffusion extracellular to periplasm
   mannotriose (beta-1,4) [extracellular space] ⇌ mannotriose (beta-1,4) [periplasm]

737. mannotriose transport via ABC transporter, periplasmatic
   ATP [cytosol] + Water [cytosol] + mannotriose (beta-1,4) [periplasm] → ADP [cytosol] + proton [cytosol] + mannotriose (beta-1,4) [cytosol] + hydrogenphosphate [cytosol]

738. D-Mannose diffusion extracellular to periplasm
   D-Mannose [extracellular space] ⇌ D-Mannose [periplasm]

739. mannose transport via ABC transporter, periplasmatic
   ATP [cytosol] + Water [cytosol] + D-Mannose [periplasm] → ADP [cytosol] + proton [cytosol] + D-Mannose [cytosol] + hydrogenphosphate [cytosol]

740. D-mannose transport via PEP:Pyr PTS, periplasmatic
   D-Mannose [periplasm] + Phosphoenolpyruvate [cytosol] → D-Mannose 6-phosphate [cytosol] + Pyruvate [cytosol]

741. Midazolam-Glucuronide diffusion extracellular to periplasm
   Midazolam-Glucuronide [extracellular space] ⇌ Midazolam-Glucuronide [periplasm]

742. Glucuronate transport in via proton symport Midazolam-glucuronide, periplasmatic
   proton [periplasm] + Midazolam-Glucuronide [periplasm] → proton [cytosol] + Midazolam-Glucuronide [cytosol]

743. Midazolam Glucuronide diffusion extracellular to periplasm
   Midazolam Glucuronide [extracellular space] ⇌ Midazolam Glucuronide [periplasm]

744. Glucuronate transport in via proton symport Midazolam Glucuronide, periplasmatic
   proton [periplasm] + Midazolam Glucuronide [periplasm] → proton [cytosol] + Midazolam Glucuronide [cytosol]

745. beta-glucuronidase reaction product export Midazolam, periplasmatic
   Midazolam [cytosol] → Midazolam [periplasm]

746. Midazolam diffusion extracellular to periplasm
   Midazolam [extracellular space] ⇌ Midazolam [periplasm]

747. Melibiose diffusion extracellular to periplasm
   Melibiose [extracellular space] ⇌ Melibiose [periplasm]

748. Melibiose transport in via symport, reversible, periplasmatic
   proton [periplasm] + Melibiose [periplasm] ⇌ proton [cytosol] + Melibiose [cytosol]

749. methanol diffusion extracellular to periplasm
   methanol [extracellular space] ⇌ methanol [periplasm]

750. Methanol Diffusion, periplasmatic
   methanol [periplasm] ⇌ methanol [cytosol]

751. L-methionyl-L-alanine diffusion extracellular to periplasm
   L-methionyl-L-alanine [extracellular space] ⇌ L-methionyl-L-alanine [periplasm]

752. L-methionyl-L-alanine transport via ABC system, periplasmatic
   ATP [cytosol] + Water [cytosol] + L-methionyl-L-alanine [periplasm] → ADP [cytosol] + proton [cytosol] + L-methionyl-L-alanine [cytosol] + hydrogenphosphate [cytosol]

753. L-methionine-R-sulfoxide diffusion extracellular to periplasm
   L-methionine-R-sulfoxide [extracellular space] ⇌ L-methionine-R-sulfoxide [periplasm]

754. L-methionine R-oxide transport via ABC system, periplasmatic
   ATP [cytosol] + Water [cytosol] + L-methionine-R-sulfoxide [periplasm] → ADP [cytosol] + proton [cytosol] + L-methionine-R-sulfoxide [cytosol] + hydrogenphosphate [cytosol]

755. L-Methionine Sulfoxide diffusion extracellular to periplasm
   L-Methionine Sulfoxide [extracellular space] ⇌ L-Methionine Sulfoxide [periplasm]

756. L-methionine S-oxide transport via ABC system, periplasmatic
   ATP [cytosol] + Water [cytosol] + L-Methionine Sulfoxide [periplasm] → ADP [cytosol] + proton [cytosol] + L-Methionine Sulfoxide [cytosol] + hydrogenphosphate [cytosol]

757. D-Methionine diffusion extracellular to periplasm
   D-Methionine [extracellular space] ⇌ D-Methionine [periplasm]

758. D-methionine transport via ABC system, periplasmatic
   ATP [cytosol] + Water [cytosol] + D-Methionine [periplasm] → ADP [cytosol] + proton [cytosol] + D-Methionine [cytosol] + hydrogenphosphate [cytosol]

759. L-methionine diffusion extracellular to periplasm
   L-methionine [extracellular space] ⇌ L-methionine [periplasm]

760. L-methionine transport via ABC system, periplasmatic
   ATP [cytosol] + Water [cytosol] + L-methionine [periplasm] → ADP [cytosol] + proton [cytosol] + L-methionine [cytosol] + hydrogenphosphate [cytosol]

761. magnesium diffusion extracellular to periplasm
   magnesium [extracellular space] ⇌ magnesium [periplasm]

762. magnesium transport via ABC system, periplasmatic
   ATP [cytosol] + Water [cytosol] + magnesium [periplasm] → ADP [cytosol] + proton [cytosol] + magnesium [cytosol] + hydrogenphosphate [cytosol]

763. magnesium transport in/out via permease (no H+), periplasmatic
   magnesium [cytosol] ⇌ magnesium [periplasm]

764. Misonidazole Glucuronide diffusion extracellular to periplasm
   Misonidazole Glucuronide [extracellular space] ⇌ Misonidazole Glucuronide [periplasm]

765. Glucuronate transport in via proton symport Misonidazole Glucuronide, periplasmatic
   proton [periplasm] + Misonidazole Glucuronide [periplasm] → proton [cytosol] + Misonidazole Glucuronide [cytosol]

766. beta-glucuronidase reaction product export Misonidazole, periplasmatic
   Misonidazole [cytosol] → Misonidazole [periplasm]

767. Misonidazole diffusion extracellular to periplasm
   Misonidazole [extracellular space] ⇌ Misonidazole [periplasm]

768. Menaquinone Secretion/ Uptake (Menaquinone 8), periplasmatic
   Menaquinone 8 [cytosol] ⇌ Menaquinone 8 [periplasm]

769. Menaquinone 8 diffusion extracellular to periplasm
   Menaquinone 8 [extracellular space] ⇌ Menaquinone 8 [periplasm]

770. Mn2+ diffusion extracellular to periplasm
   Mn2+ [extracellular space] ⇌ Mn2+ [periplasm]

771. manganese transport in via proton symport, periplasmatic
   proton [periplasm] + Mn2+ [periplasm] → proton [cytosol] + Mn2+ [cytosol]

772. D-Mannitol diffusion extracellular to periplasm
   D-Mannitol [extracellular space] ⇌ D-Mannitol [periplasm]

773. mannitol transport via PEP:Pyr PTS, periplasmatic
   D-Mannitol [periplasm] + Phosphoenolpyruvate [cytosol] → D-Mannitol 1-phosphate [cytosol] + Pyruvate [cytosol]

774. 3-(n-Morpholino)Propanesulfonic Acid diffusion extracellular to periplasm
   3-(n-Morpholino)Propanesulfonic Acid [extracellular space] ⇌ 3-(n-Morpholino)Propanesulfonic Acid [periplasm]

775. MOPS transport via ABC system, periplasmatic
   ATP [cytosol] + Water [cytosol] + 3-(n-Morpholino)Propanesulfonic Acid [periplasm] → ADP [cytosol] + proton [cytosol] + 3-(n-Morpholino)Propanesulfonic Acid [cytosol] + hydrogenphosphate [cytosol]

776. Menaquinone 7 secretion, periplasmatic
   Menaquinone 7 [cytosol] → Menaquinone 7 [periplasm]

777. Menaquinone 7 diffusion extracellular to periplasm
   Menaquinone 7 [extracellular space] ⇌ Menaquinone 7 [periplasm]

778. Morphine 3-Glucuronide diffusion extracellular to periplasm
   Morphine 3-Glucuronide [extracellular space] ⇌ Morphine 3-Glucuronide [periplasm]

779. Glucuronate transport in via proton symport Morphine 3-Glucuronide, periplasmatic
   proton [periplasm] + Morphine 3-Glucuronide [periplasm] → proton [cytosol] + Morphine 3-Glucuronide [cytosol]

780. Morphine 6-Glucuronide diffusion extracellular to periplasm
   Morphine 6-Glucuronide [extracellular space] ⇌ Morphine 6-Glucuronide [periplasm]

781. Glucuronate transport in via proton symport Morphine 6-Glucuronide, periplasmatic
   proton [periplasm] + Morphine 6-Glucuronide [periplasm] → proton [cytosol] + Morphine 6-Glucuronide [cytosol]

782. beta-glucuronidase reaction product export Morphine, periplasmatic
   Morphine [cytosol] → Morphine [periplasm]

783. Morphine diffusion extracellular to periplasm
   Morphine [extracellular space] ⇌ Morphine [periplasm]

784. methanesulfonate diffusion extracellular to periplasm
   methanesulfonate [extracellular space] ⇌ methanesulfonate [periplasm]

785. methanesulfonate transport via ABC system (periplasm), periplasmatic
   ATP [cytosol] + Water [cytosol] + methanesulfonate [periplasm] → ADP [cytosol] + proton [cytosol] + methanesulfonate [cytosol] + hydrogenphosphate [cytosol]

786. Transport of Thf, Extracellular , periplasmatic
   5-Methyltetrahydrofolate [cytosol] → 5-Methyltetrahydrofolate [periplasm]

787. Metronidazole Beta-D-Glucuronide diffusion extracellular to periplasm
   Metronidazole Beta-D-Glucuronide [extracellular space] ⇌ Metronidazole Beta-D-Glucuronide [periplasm]

788. Glucuronate transport in via proton symport Metronidazole Beta-D-Glucuronide, periplasmatic
   proton [periplasm] + Metronidazole Beta-D-Glucuronide [periplasm] → proton [cytosol] + Metronidazole Beta-D-Glucuronide [cytosol]

789. beta-glucuronidase reaction product export Metronidazole, periplasmatic
   Metronidazole [cytosol] → Metronidazole [periplasm]

790. Metronidazole diffusion extracellular to periplasm
   Metronidazole [extracellular space] ⇌ Metronidazole [periplasm]

791. Sodium diffusion extracellular to periplasm
   Sodium [extracellular space] ⇌ Sodium [periplasm]

792. Nicotinic acid transport by proton symport reversible, periplasmatic
   proton [cytosol] + Nicotinate [cytosol] ⇌ proton [periplasm] + Nicotinate [periplasm]

793. Nicotinate diffusion extracellular to periplasm
   Nicotinate [extracellular space] ⇌ Nicotinate [periplasm]

794. Sodium Proton Antiporter (H:Na Is 1:1), periplasmatic
   proton [periplasm] + Sodium [cytosol] ⇌ proton [cytosol] + Sodium [periplasm]

795. Nicotinamide transport by proton symport reversible, periplasmatic
   proton [cytosol] + Nicotinamide [cytosol] ⇌ proton [periplasm] + Nicotinamide [periplasm]

796. Nicotinamide diffusion extracellular to periplasm
   Nicotinamide [extracellular space] ⇌ Nicotinamide [periplasm]

797. Nitrosochloramphenicol diffusion extracellular to periplasm
   Nitrosochloramphenicol [extracellular space] ⇌ Nitrosochloramphenicol [periplasm]

798. Transport of Ammonium ion, periplasmatic
   Ammonium [periplasm] ⇌ Ammonium [cytosol]

799. Ammonium diffusion extracellular to periplasm
   Ammonium [extracellular space] ⇌ Ammonium [periplasm]

800. NMN diffusion extracellular to periplasm
   NMN [extracellular space] ⇌ NMN [periplasm]

801. NMN permease, periplasmatic
   NMN [periplasm] → NMN [cytosol]

802. Nitrite diffusion extracellular to periplasm
   Nitrite [extracellular space] ⇌ Nitrite [periplasm]

803. nitrite transport in via proton symport, irreversible, periplasmatic
   proton [periplasm] + Nitrite [periplasm] → proton [cytosol] + Nitrite [cytosol]

804. nitrate transport in via nitrite antiport, periplasmatic
   Nitrite [cytosol] + Nitrate [periplasm] → Nitrite [periplasm] + Nitrate [cytosol]

805. Nitrate diffusion extracellular to periplasm
   Nitrate [extracellular space] ⇌ Nitrate [periplasm]

806. nitrate transport via ABC system, periplasmatic, EC 3.6.3.26
   ATP [cytosol] + Water [cytosol] + Nitrate [periplasm] → ADP [cytosol] + proton [cytosol] + Nitrate [cytosol] + hydrogenphosphate [cytosol]

807. nitrate transport in via proton symport, periplasmatic
   proton [periplasm] + Nitrate [periplasm] → proton [cytosol] + Nitrate [cytosol]

808. Nisoldipine (M5) Glucuronide diffusion extracellular to periplasm
   Nisoldipine (M5) Glucuronide [extracellular space] ⇌ Nisoldipine (M5) Glucuronide [periplasm]

809. Glucuronate transport in via proton symport Nisoldipine (M5) Glucuronide, periplasmatic
   proton [periplasm] + Nisoldipine (M5) Glucuronide [periplasm] → proton [cytosol] + Nisoldipine (M5) Glucuronide [cytosol]

810. beta-glucuronidase reaction product export Nisoldipine (M5), periplasmatic
   Nisoldipine (M5) [cytosol] → Nisoldipine (M5) [periplasm]

811. Nisoldipine (M5) diffusion extracellular to periplasm
   Nisoldipine (M5) [extracellular space] ⇌ Nisoldipine (M5) [periplasm]

812. Norverapamil Glucuronide diffusion extracellular to periplasm
   Norverapamil Glucuronide [extracellular space] ⇌ Norverapamil Glucuronide [periplasm]

813. Glucuronate transport in via proton symport Norverapamil Glucuronide, periplasmatic
   proton [periplasm] + Norverapamil Glucuronide [periplasm] → proton [cytosol] + Norverapamil Glucuronide [cytosol]

814. Norverapamil diffusion extracellular to periplasm
   Norverapamil [extracellular space] ⇌ Norverapamil [periplasm]

815. Nitrazepam, Benzalin, Neozepam diffusion extracellular to periplasm
   Nitrazepam, Benzalin, Neozepam [extracellular space] ⇌ Nitrazepam, Benzalin, Neozepam [periplasm]

816. N-Hydroxylated Phenacetin Glucuronide diffusion extracellular to periplasm
   N-Hydroxylated Phenacetin Glucuronide [extracellular space] ⇌ N-Hydroxylated Phenacetin Glucuronide [periplasm]

817. Glucuronate transport in via proton symport N-Hydroxylated Phenacetin Glucuronide, periplasmatic
   N-Hydroxylated Phenacetin Glucuronide [periplasm] + proton [periplasm] → N-Hydroxylated Phenacetin Glucuronide [cytosol] + proton [cytosol]

818. beta-glucuronidase reaction product export N-Hydroxylated Phenacetin, periplasmatic
   N-Hydroxylated Phenacetin [cytosol] → N-Hydroxylated Phenacetin [periplasm]

819. N-Hydroxylated Phenacetin diffusion extracellular to periplasm
   N-Hydroxylated Phenacetin [extracellular space] ⇌ N-Hydroxylated Phenacetin [periplasm]

820. O2 transport in via diffusion, periplasmatic
   O2 [periplasm] → O2 [cytosol]

821. O2 diffusion extracellular to periplasm
   O2 [extracellular space] ⇌ O2 [periplasm]

822. octadecanoate (n-C18:0) diffusion extracellular to periplasm
   octadecanoate (n-C18:0) [extracellular space] ⇌ octadecanoate (n-C18:0) [periplasm]

823. Octadecanoate transport via proton symport, periplasmatic
   proton [periplasm] + octadecanoate (n-C18:0) [periplasm] → proton [cytosol] + octadecanoate (n-C18:0) [cytosol]

824. O-Desmethylepigalantamine Glucuronide diffusion extracellular to periplasm
   O-Desmethylepigalantamine Glucuronide [extracellular space] ⇌ O-Desmethylepigalantamine Glucuronide [periplasm]

825. Glucuronate transport in via proton symport O-Desmethylepigalantamine Glucuronide, periplasmatic
   proton [periplasm] + O-Desmethylepigalantamine Glucuronide [periplasm] → proton [cytosol] + O-Desmethylepigalantamine Glucuronide [cytosol]

826. beta-glucuronidase reaction product export O-Desmethylepigalantamine, periplasmatic
   O-Desmethylepigalantamine [cytosol] → O-Desmethylepigalantamine [periplasm]

827. O-Desmethylepigalantamine diffusion extracellular to periplasm
   O-Desmethylepigalantamine [extracellular space] ⇌ O-Desmethylepigalantamine [periplasm]

828. O-Desmethylgalantamine Glucuronide diffusion extracellular to periplasm
   O-Desmethylgalantamine Glucuronide [extracellular space] ⇌ O-Desmethylgalantamine Glucuronide [periplasm]

829. Glucuronate transport in via proton symport O-Desmethylgalantamine Glucuronide, periplasmatic
   proton [periplasm] + O-Desmethylgalantamine Glucuronide [periplasm] → proton [cytosol] + O-Desmethylgalantamine Glucuronide [cytosol]

830. beta-glucuronidase reaction product export O-Desmethylgalantamine, periplasmatic
   O-Desmethylgalantamine [cytosol] → O-Desmethylgalantamine [periplasm]

831. O-Desmethylgalantamine diffusion extracellular to periplasm
   O-Desmethylgalantamine [extracellular space] ⇌ O-Desmethylgalantamine [periplasm]

832. Etravarine Monohydroxylated Glucuronide (M7) diffusion extracellular to periplasm
   Etravarine Monohydroxylated Glucuronide (M7) [extracellular space] ⇌ Etravarine Monohydroxylated Glucuronide (M7) [periplasm]

833. Glucuronate transport in via proton symport Etravarine Monohydroxylated Glucuronide (M7), periplasmatic
   proton [periplasm] + Etravarine Monohydroxylated Glucuronide (M7) [periplasm] → proton [cytosol] + Etravarine Monohydroxylated Glucuronide (M7) [cytosol]

834. beta-glucuronidase reaction product export Etravarine Monohydroxylated (M1  M2  M3), periplasmatic
   Etravarine Monohydroxylated (M1, M2, M3) [cytosol] → Etravarine Monohydroxylated (M1, M2, M3) [periplasm]

835. Etravarine Monohydroxylated (M1, M2, M3) diffusion extracellular to periplasm
   Etravarine Monohydroxylated (M1, M2, M3) [extracellular space] ⇌ Etravarine Monohydroxylated (M1, M2, M3) [periplasm]

836. Phenobarbital O-Glucuronide diffusion extracellular to periplasm
   Phenobarbital O-Glucuronide [extracellular space] ⇌ Phenobarbital O-Glucuronide [periplasm]

837. Glucuronate transport in via proton symport Phenobarbital O-Glucuronide, periplasmatic
   proton [periplasm] + Phenobarbital O-Glucuronide [periplasm] → proton [cytosol] + Phenobarbital O-Glucuronide [cytosol]

838. beta-glucuronidase reaction product export P-Hydroxyphenobarbital, periplasmatic
   P-Hydroxyphenobarbital [cytosol] → P-Hydroxyphenobarbital [periplasm]

839. P-Hydroxyphenobarbital diffusion extracellular to periplasm
   P-Hydroxyphenobarbital [extracellular space] ⇌ P-Hydroxyphenobarbital [periplasm]

840. Oxalate secretion by diffusion, periplasmatic
   oxalate(2-) [cytosol] → oxalate(2-) [periplasm]

841. oxalate(2-) diffusion extracellular to periplasm
   oxalate(2-) [extracellular space] ⇌ oxalate(2-) [periplasm]

842. phenylacetate diffusion extracellular to periplasm
   phenylacetate [extracellular space] ⇌ phenylacetate [periplasm]

843. phenylacetate transport in via proton symporter, periplasmatic
   proton [periplasm] + phenylacetate [periplasm] ⇌ proton [cytosol] + phenylacetate [cytosol]

844. Lead diffusion extracellular to periplasm
   Lead [extracellular space] ⇌ Lead [periplasm]

845. Lead (Pb+2) ABC transporter, periplasmatic
   ATP [cytosol] + Water [cytosol] + Lead [cytosol] → ADP [cytosol] + proton [cytosol] + Lead [periplasm] + hydrogenphosphate [cytosol]

846. p-Cresol diffusion extracellular to periplasm
   p-Cresol [extracellular space] ⇌ p-Cresol [periplasm]

847. p-cresol transport via proton symport, periplasmatic
   proton [periplasm] + p-Cresol [periplasm] ⇌ proton [cytosol] + p-Cresol [cytosol]

848. Protoheme diffusion extracellular to periplasm
   Protoheme [extracellular space] ⇌ Protoheme [periplasm]

849. Heme transport via ABC system, periplasmatic
   ATP [cytosol] + Water [cytosol] + Protoheme [periplasm] → ADP [cytosol] + proton [cytosol] + Protoheme [cytosol] + hydrogenphosphate [cytosol]

850. L-phenylalanine diffusion extracellular to periplasm
   L-phenylalanine [extracellular space] ⇌ L-phenylalanine [periplasm]

851. L-phenylalanine transport via proton symport, periplasmatic
   proton [periplasm] + L-phenylalanine [periplasm] → proton [cytosol] + L-phenylalanine [cytosol]

852. Transport of L-Phenylalanine  via Diffusion, periplasmatic
   L-phenylalanine [periplasm] ⇌ L-phenylalanine [cytosol]

853. 3-(3-Hydroxyphenyl)Propionate Glucuronide diffusion extracellular to periplasm
   3-(3-Hydroxyphenyl)Propionate Glucuronide [extracellular space] ⇌ 3-(3-Hydroxyphenyl)Propionate Glucuronide [periplasm]

854. Glucuronate transport in via proton symport 3-(3-Hydroxyphenyl)Propionate Glucuronide, periplasmatic
   proton [periplasm] + 3-(3-Hydroxyphenyl)Propionate Glucuronide [periplasm] → proton [cytosol] + 3-(3-Hydroxyphenyl)Propionate Glucuronide [cytosol]

855. beta-glucuronidase reaction product export 3-(3-hydroxyphenyl)propionate, periplasmatic
   p-hydroxyphenylpropionic acid [cytosol] → p-hydroxyphenylpropionic acid [periplasm]

856. p-hydroxyphenylpropionic acid diffusion extracellular to periplasm
   p-hydroxyphenylpropionic acid [extracellular space] ⇌ p-hydroxyphenylpropionic acid [periplasm]

857. Phenacetin Glucuronide diffusion extracellular to periplasm
   Phenacetin Glucuronide [extracellular space] ⇌ Phenacetin Glucuronide [periplasm]

858. Glucuronate transport in via proton symport Phenacetin Glucuronide, periplasmatic
   proton [periplasm] + Phenacetin Glucuronide [periplasm] → proton [cytosol] + Phenacetin Glucuronide [cytosol]

859. Pimelate diffusion extracellular to periplasm
   Pimelate [extracellular space] ⇌ Pimelate [periplasm]

860. pimelate transport via diffusion, reversible, periplasmatic
   Pimelate [periplasm] ⇌ Pimelate [cytosol]

861. phosphate transport via ABC system, periplasmatic
   ATP [cytosol] + Water [cytosol] + hydrogenphosphate [periplasm] → ADP [cytosol] + proton [cytosol] + 2 hydrogenphosphate [cytosol]

862. PIt6b irreversible, periplasmatic
   proton [periplasm] + hydrogenphosphate [periplasm] → proton [cytosol] + hydrogenphosphate [cytosol]

863. PIt7ir, periplasmatic
   3 Sodium [periplasm] + hydrogenphosphate [periplasm] → 3 Sodium [cytosol] + hydrogenphosphate [cytosol]

864. hydrogenphosphate diffusion extracellular to periplasm
   hydrogenphosphate [extracellular space] ⇌ hydrogenphosphate [periplasm]

865. (R)-Pantothenate diffusion extracellular to periplasm
   (R)-Pantothenate [extracellular space] ⇌ (R)-Pantothenate [periplasm]

866. Pantothenate sodium symporter, periplasmatic
   Sodium [periplasm] + (R)-Pantothenate [periplasm] → Sodium [cytosol] + (R)-Pantothenate [cytosol]

867. Propionate transport via proton symport reversible, periplasmatic
   proton [cytosol] + Propionate [cytosol] ⇌ proton [periplasm] + Propionate [periplasm]

868. propionate diffusion extracellular to periplasm
   Propionate [extracellular space] ⇌ Propionate [periplasm]

869. Diphosphate exporter, periplasmatic
   Diphosphate [cytosol] → Diphosphate [periplasm]

870. Diphosphate diffusion extracellular to periplasm
   Diphosphate [extracellular space] ⇌ Diphosphate [periplasm]

871. Phenylpropanoate diffusion extracellular to periplasm
   Phenylpropanoate [extracellular space] ⇌ Phenylpropanoate [periplasm]

872. 3-phenylpropionate transport via proton symport, reversible, periplasmatic
   proton [periplasm] + Phenylpropanoate [periplasm] ⇌ proton [cytosol] + Phenylpropanoate [cytosol]

873. Probenecid Acyl Beta-D-Glucuronide diffusion extracellular to periplasm
   Probenecid Acyl Beta-D-Glucuronide [extracellular space] ⇌ Probenecid Acyl Beta-D-Glucuronide [periplasm]

874. Glucuronate transport in via proton symport Probenecid Acyl Beta-D-Glucuronide, periplasmatic
   proton [periplasm] + Probenecid Acyl Beta-D-Glucuronide [periplasm] → proton [cytosol] + Probenecid Acyl Beta-D-Glucuronide [cytosol]

875. beta-glucuronidase reaction product export Probenecid, periplasmatic
   Probenecid [cytosol] → Probenecid [periplasm]

876. Probenecid diffusion extracellular to periplasm
   Probenecid [extracellular space] ⇌ Probenecid [periplasm]

877. Prontosil Glucuronide diffusion extracellular to periplasm
   Prontosil Glucuronide [extracellular space] ⇌ Prontosil Glucuronide [periplasm]

878. Glucuronate transport in via proton symport Prontosil Glucuronide, periplasmatic
   proton [periplasm] + Prontosil Glucuronide [periplasm] → proton [cytosol] + Prontosil Glucuronide [cytosol]

879. beta-glucuronidase reaction product export Prontosil, periplasmatic
   Prontosil [cytosol] → Prontosil [periplasm]

880. Prontosil diffusion extracellular to periplasm
   Prontosil [extracellular space] ⇌ Prontosil [periplasm]

881. Propranolol Glucuronide diffusion extracellular to periplasm
   Propranolol Glucuronide [extracellular space] ⇌ Propranolol Glucuronide [periplasm]

882. Glucuronate transport in via proton symport Propranolol Glucuronide, periplasmatic
   proton [periplasm] + Propranolol Glucuronide [periplasm] → proton [cytosol] + Propranolol Glucuronide [cytosol]

883. beta-glucuronidase reaction product export Propranolol, periplasmatic
   Propranolol [cytosol] → Propranolol [periplasm]

884. Propranolol diffusion extracellular to periplasm
   Propranolol [extracellular space] ⇌ Propranolol [periplasm]

885. L-proline diffusion extracellular to periplasm
   L-proline [extracellular space] ⇌ L-proline [periplasm]

886. Transport of Proline via Pat4, periplasmatic
   L-proline [periplasm] ⇌ L-proline [cytosol]

887. L-proline transport via ABC system, periplasmatic
   ATP [cytosol] + Water [cytosol] + L-proline [periplasm] → ADP [cytosol] + proton [cytosol] + hydrogenphosphate [cytosol] + L-proline [cytosol]

888. L proline transport in via proton symport, periplasmatic
   proton [periplasm] + L-proline [periplasm] → proton [cytosol] + L-proline [cytosol]

889. Na+/Proline-L Symporter, periplasmatic
   Sodium [periplasm] + L-proline [periplasm] → Sodium [cytosol] + L-proline [cytosol]

890. Paroxetine Mii Glucuronide diffusion extracellular to periplasm
   Paroxetine Mii Glucuronide [extracellular space] ⇌ Paroxetine Mii Glucuronide [periplasm]

891. Glucuronate transport in via proton symport Paroxetine Mii Glucuronide, periplasmatic
   proton [periplasm] + Paroxetine Mii Glucuronide [periplasm] → proton [cytosol] + Paroxetine Mii Glucuronide [cytosol]

892. beta-glucuronidase reaction product export Paroxetine Mii, periplasmatic
   Paroxetine Mii [cytosol] → Paroxetine Mii [periplasm]

893. Paroxetine Mii diffusion extracellular to periplasm
   Paroxetine Mii [extracellular space] ⇌ Paroxetine Mii [periplasm]

894. Paroxetine Mi Glucuronide diffusion extracellular to periplasm
   Paroxetine Mi Glucuronide [extracellular space] ⇌ Paroxetine Mi Glucuronide [periplasm]

895. Glucuronate transport in via proton symport Paroxetine Mi Glucuronide, periplasmatic
   proton [periplasm] + Paroxetine Mi Glucuronide [periplasm] → proton [cytosol] + Paroxetine Mi Glucuronide [cytosol]

896. beta-glucuronidase reaction product export Paroxetine Mi, periplasmatic
   Paroxetine Mi [cytosol] → Paroxetine Mi [periplasm]

897. Paroxetine Mi diffusion extracellular to periplasm
   Paroxetine Mi [extracellular space] ⇌ Paroxetine Mi [periplasm]

898. pitavastatin-glucuronide diffusion extracellular to periplasm
   pitavastatin-glucuronide [extracellular space] ⇌ pitavastatin-glucuronide [periplasm]

899. Glucuronate transport in via proton symport pitavastatin-glucuronide, periplasmatic
   proton [periplasm] + pitavastatin-glucuronide [periplasm] → proton [cytosol] + pitavastatin-glucuronide [cytosol]

900. beta-glucuronidase reaction product export pitavastatin, periplasmatic
   pitavastatin [cytosol] → pitavastatin [periplasm]

901. pitavastatin diffusion extracellular to periplasm
   pitavastatin [extracellular space] ⇌ pitavastatin [periplasm]

902. pravastatin glucuronide diffusion extracellular to periplasm
   pravastatin glucuronide [extracellular space] ⇌ pravastatin glucuronide [periplasm]

903. Glucuronate transport in via proton symport pravastatin glucuronide, periplasmatic
   proton [periplasm] + pravastatin glucuronide [periplasm] → proton [cytosol] + pravastatin glucuronide [cytosol]

904. beta-glucuronidase reaction product export pravastatin, periplasmatic
   pravastatin [cytosol] → pravastatin [periplasm]

905. pravastatin diffusion extracellular to periplasm
   pravastatin [extracellular space] ⇌ pravastatin [periplasm]

906. Pyridoxamine diffusion extracellular to periplasm
   Pyridoxamine [extracellular space] ⇌ Pyridoxamine [periplasm]

907. Pyridoxamine transport via ECF transporter, periplasmatic
   ATP [cytosol] + Water [cytosol] + Pyridoxamine [periplasm] → ADP [cytosol] + proton [cytosol] + hydrogenphosphate [cytosol] + Pyridoxamine [cytosol]

908. Pyridoxine diffusion extracellular to periplasm
   Pyridoxine [extracellular space] ⇌ Pyridoxine [periplasm]

909. Pyridoxine transport via ECF transporter, periplasmatic
   ATP [cytosol] + Water [cytosol] + Pyridoxine [periplasm] → ADP [cytosol] + proton [cytosol] + hydrogenphosphate [cytosol] + Pyridoxine [cytosol]

910. Pyridoxal diffusion extracellular to periplasm
   Pyridoxal [extracellular space] ⇌ Pyridoxal [periplasm]

911. Pyridoxal transport via ECF transporter, periplasmatic
   ATP [cytosol] + Water [cytosol] + Pyridoxal [periplasm] → ADP [cytosol] + proton [cytosol] + hydrogenphosphate [cytosol] + Pyridoxal [cytosol]

912. Lactam N-Glucuronide Of R406 diffusion extracellular to periplasm
   Lactam N-Glucuronide Of R406 [extracellular space] ⇌ Lactam N-Glucuronide Of R406 [periplasm]

913. Glucuronate transport in via proton symport Lactam N-Glucuronide Of R406, periplasmatic
   proton [periplasm] + Lactam N-Glucuronide Of R406 [periplasm] → proton [cytosol] + Lactam N-Glucuronide Of R406 [cytosol]

914. beta-glucuronidase reaction product export R406, periplasmatic
   R406 [cytosol] → R406 [periplasm]

915. R406 diffusion extracellular to periplasm
   R406 [extracellular space] ⇌ R406 [periplasm]

916. Glucuronide R529 diffusion extracellular to periplasm
   Glucuronide R529 [extracellular space] ⇌ Glucuronide R529 [periplasm]

917. Glucuronate transport in via proton symport Glucuronide R529, periplasmatic
   proton [periplasm] + Glucuronide R529 [periplasm] → proton [cytosol] + Glucuronide R529 [cytosol]

918. beta-glucuronidase reaction product export R529, periplasmatic
   R529 [cytosol] → R529 [periplasm]

919. R529 diffusion extracellular to periplasm
   R529 [extracellular space] ⇌ R529 [periplasm]

920. R788 (Fostamatinib) diffusion extracellular to periplasm
   R788 (Fostamatinib) [extracellular space] ⇌ R788 (Fostamatinib) [periplasm]

921. regorafenib-N-?î?Ö-glucuronide diffusion extracellular to periplasm
   regorafenib-N-ß-glucuronide [extracellular space] ⇌ regorafenib-N-ß-glucuronide [periplasm]

922. Glucuronate transport in via proton symport regorafenib-glucuronide, periplasmatic
   proton [periplasm] + regorafenib-N-ß-glucuronide [periplasm] → proton [cytosol] + regorafenib-N-ß-glucuronide [cytosol]

923. beta-glucuronidase reaction product export regorafenib, periplasmatic
   Regorafenib [cytosol] → Regorafenib [periplasm]

924. Regorafenib diffusion extracellular to periplasm
   Regorafenib [extracellular space] ⇌ Regorafenib [periplasm]

925. Repaglinide Acyl-Beta-D-Glucuronide diffusion extracellular to periplasm
   Repaglinide Acyl-Beta-D-Glucuronide [extracellular space] ⇌ Repaglinide Acyl-Beta-D-Glucuronide [periplasm]

926. Glucuronate transport in via proton symport Repaglinide Acyl-Beta-D-Glucuronide, periplasmatic
   proton [periplasm] + Repaglinide Acyl-Beta-D-Glucuronide [periplasm] → proton [cytosol] + Repaglinide Acyl-Beta-D-Glucuronide [cytosol]

927. beta-glucuronidase reaction product export Repaglinide, periplasmatic
   Repaglinide [cytosol] → Repaglinide [periplasm]

928. Repaglinide diffusion extracellular to periplasm
   Repaglinide [extracellular space] ⇌ Repaglinide [periplasm]

929. Riboflavin diffusion extracellular to periplasm
   Riboflavin [extracellular space] ⇌ Riboflavin [periplasm]

930. riboflavin transport in via proton symport reversible, periplasmatic
   proton [periplasm] + Riboflavin [periplasm] ⇌ proton [cytosol] + Riboflavin [cytosol]